Gut microbiome atlas model msp_0427: Nicotinate and nicotinamide metabolism
Organism: [Eubacterium] sp. CAG:786 (metagenomic species pangenome msp_0427)
16 reactions.
The model file names no subsystems; reactions are grouped by the subsystem or pathway that their identifiers have in BiGG, VMH, KEGG or MetaCyc, so a group may be only a fragment of its pathway.

1. NAD+ phosphohydrolase (rxn00076), EC 3.6.1.22, 3.6.1.9
   H2O + NAD => AMP + Nicotinamide ribonucleotide  (cytosol)

2. ATP:nicotinamide-nucleotide adenylyltransferase (rxn00105), EC 2.7.7.1, 2.7.7.18
   ATP + Nicotinamide ribonucleotide <=> NAD + PPi  (cytosol)

3. Nicotinamide-D-ribonucleotide amidohydrolase (rxn01669), EC 3.5.1.42
   H2O + Nicotinamide ribonucleotide => NH3 + Nicotinate ribonucleotide  (cytosol)

4. Nicotinate D-ribonucleotide:pyrophosphate phosphoribosyltransferase (rxn01265), EC 2.4.2.11
   PPi + Nicotinate ribonucleotide <=> H+ + PRPP + Niacin  (cytosol)

5. Nicotinate-nucleotide:pyrophosphate phosphoribosyltransferase (rxn02402), EC 2.4.2.19
   CO2 + PPi + Nicotinate ribonucleotide <=> 2 H+ + PRPP + Quinolinate  (cytosol)

6. Nicotinate D-ribonucleoside:orthophosphate ribosyltransferase (rxn01647), EC 2.4.2.1
   Phosphate + Nicotinate D-ribonucleoside <=> Niacin + Ribose 1-phosphate  (cytosol)

7. N-Ribosylnicotinamide:orthophosphate ribosyltransferase (rxn01646), EC 2.4.2.1
   Phosphate + N-Ribosylnicotinamide <=> Nicotinamide + Ribose 1-phosphate  (cytosol)

8. Nicotinamide amidohydrolase (rxn00938), EC 3.5.1.19
   H2O + Nicotinamide => NH3 + Niacin  (cytosol)

9. ATP:nicotinamide-nucleotide adenylyltransferase (rxn02155), EC 2.7.7.1, 2.7.7.18
   ATP + Nicotinate ribonucleotide <=> PPi + Deamido-NAD  (cytosol)

10. Deamido-NAD+:L-glutamine amido-ligase (AMP-forming) (rxn00190), EC 6.3.5.1
   H2O + ATP + L-Glutamine + Deamido-NAD => NAD + PPi + AMP + L-Glutamate  (cytosol)

11. Deamino-NAD+ nucleotidohydrolase (rxn02154), EC 3.6.1.9, 3.6.1.22
   H2O + Deamido-NAD => AMP + Nicotinate ribonucleotide  (cytosol)

12. Nicotinate D-ribonucleotide phosphohydrolase (rxn02400), EC 3.1.3.5
   H2O + Nicotinate ribonucleotide => Phosphate + H+ + Nicotinate D-ribonucleoside  (cytosol)

13. Nicotinamide ribonucleotide phosphohydrolase (rxn01670), EC 3.1.3.5
   H2O + Nicotinamide ribonucleotide => Phosphate + H+ + N-Ribosylnicotinamide  (cytosol)

14. ATP:NAD+ 2'-phosphotransferase (rxn00077), EC 2.7.1.23
   ATP + NAD => NADP + ADP  (cytosol)

15. L-aspartate oxidase (rxn00338), EC 1.4.3.16
   O2 + L-Aspartate => H2O2 + H+ + Iminoaspartate  (cytosol)

16. quinolinate synthase (rxn02988), EC 2.5.1.72
   Glycerone-phosphate + Iminoaspartate => 2 H2O + Phosphate + H+ + Quinolinate  (cytosol)